Pentose phosphate pathway in Lactobacillus jensenii
Subsystem of KBase model GCF_001936235.1, a genome-scale metabolic model of Lactobacillus jensenii. It holds 10 reactions and 11 genes.
The model file names no subsystems; reactions are grouped by the subsystem or pathway that their identifiers have in BiGG, VMH, KEGG or MetaCyc, so a group may be only a fragment of its pathway.

1. ATP:D-ribose 5-phosphotransferase (rxn00772_c0), EC 2.7.1.15
   ATP + D-Ribose <-> ADP + H+ + ribose-5-phosphate  (cytosol)
   Genes: rbsK [BUE77_RS05315] and rbsK [BUE77_RS02825]

2. D-ribose-5-phosphate aldose-ketose-isomerase (rxn00777_c0), EC 5.3.1.6
   ribose-5-phosphate <-> D-Ribulose5-phosphate  (cytosol)
   Genes: rpiA [BUE77_RS02830]

3. D-Ribulose-5-phosphate 3-epimerase (rxn01116_c0), EC 5.1.3.1
   D-Ribulose5-phosphate <-> D-Xylulose5-phosphate  (cytosol)
   Genes: rpe [BUE77_RS03680]

4. D-Xylulose 5-phosphate D-glyceraldehyde-3-phosphate-lyase (adding phosphate; acetyl-phosphate-forming) (rxn01187_c0), EC 4.1.2.22, 4.1.2.9
   Phosphate + D-Xylulose5-phosphate -> H2O + Glyceraldehyde3-phosphate + Acetylphosphate  (cytosol)
   Genes: BUE77_RS02845

5. Sedoheptulose-7-phosphate:D-glyceraldehyde-3-phosphate glycolaldehyde transferase (rxn01200_c0), EC 2.2.1.1
   Glyceraldehyde3-phosphate + Sedoheptulose7-phosphate <-> ribose-5-phosphate + D-Xylulose5-phosphate  (cytosol)
   Genes: BUE77_RS04015 or BUE77_RS04020

6. ATP:D-ribose-5-phosphate diphosphotransferase (rxn00770_c0), EC 2.7.6.1
   ATP + ribose-5-phosphate <-> AMP + H+ + PRPP  (cytosol)
   Genes: BUE77_RS08025 and BUE77_RS01515

7. Deoxyribokinase (rxn01987_c0), EC 2.7.1.15
   ADP + H+ + deoxyribose-5-phosphate <-> ATP + Thyminose  (cytosol)
   Genes: rbsK [BUE77_RS05315] and rbsK [BUE77_RS02825]

8. beta-D-Glucose-6-phosphate:NADP+ 1-oxoreductase (rxn01975_c0), EC 1.1.1.49
   NADP + beta-D-Glucose 6-phosphate <-> NADPH + H+ + 6-phospho-D-glucono-1-5-lactone  (cytosol)
   Genes: zwf [BUE77_RS07035]

9. 6-Phospho-D-glucono-1,5-lactone lactonohydrolase (rxn01476_c0), EC 3.1.1.31
   H2O + 6-phospho-D-glucono-1-5-lactone -> H+ + 6-Phospho-D-gluconate  (cytosol)
   Genes: BUE77_RS03100

10. 6-Phospho-D-gluconate:NADP+ 2-oxidoreductase (decarboxylating) (rxn01115_c0), EC 1.1.1.351, 1.1.1.44
   NADP + 6-Phospho-D-gluconate -> NADPH + CO2 + D-Ribulose5-phosphate  (cytosol)
   Genes: gndA [BUE77_RS00850]